One subsystem of AGORA 1.03 Achromobacter xylosoxidans NBRC 15126 = ATCC 27061, a genome-scale metabolic model of Achromobacter xylosoxidans NBRC 15126 = ATCC 27061: 65 reactions and 43 genes.

1. 2,3-Cyclic UMP 3-nucleotidohydrolase
   2,3-cyclic UMP(1-) + H2O → 3-UMP(2-) + H+  (cytosol)
   Genes: g.208127.CDS.3923

2. 2,3-Cyclic CMP 3-nucleotidohydrolase
   2,3-Cyclic CMP + H2O → 3-cmp + H+  (cytosol)
   Genes: g.208127.CDS.3923

3. 2,3-Cyclic AMP 3-nucleotidohydrolase
   2,3-Cyclic AMP + H2O → 3-AMP(2-) + H+  (cytosol)
   Genes: g.208127.CDS.3923

4. 2,3-Cyclic GMP 3-nucleotidohydrolase
   2,3-Cyclic GMP + H2O → 3-GMP + H+  (cytosol)
   Genes: g.208127.CDS.3923

5. Adenylate Kinase, EC 2.7.4.3
   AMP + ATP ⇌ 2 ADP  (cytosol)
   Genes: g.208127.CDS.3299

6. Adenylate Cyclase, EC 4.6.1.1
   ATP → 3,5-cyclic AMP(1-) + Diphosphate  (cytosol)
   Genes: (g.208127.CDS.5049 or g.208127.CDS.5461) or (g.208127.CDS.5049 or g.208127.CDS.5461)

7. 3, 5-Cyclic-Nucleotide Phosphodiesterase, EC 3.1.4.17, 3.1.4.53
   3,5-cyclic AMP(1-) + H2O → AMP + H+  (cytosol)
   Genes: g.208127.CDS.768 or g.208127.CDS.398

8. ADPribose Diphosphatase, EC 3.6.1.13
   ADPribose + H2O → AMP + 2 H+ + alpha-D-Ribose 5-phosphate  (cytosol)
   Genes: g.208127.CDS.4874 or g.208127.CDS.2109

9. Adenosine Monophosphate Deaminase, EC 3.5.4.17, 3.5.4.6
   AMP + H2O + H+ → IMP + Ammonium  (cytosol)
   Genes: g.208127.CDS.468

10. Adenylosuccinate Synthase, EC 6.3.4.4
   L-aspartate(1-) + GTP + IMP → N6-(1,2-Dicarboxyethyl)-AMP + GDP + 2 H+ + phosphate  (cytosol)
   Genes: g.208127.CDS.2737

11. IMP Dehydrogenase, EC 1.1.1.205
   H2O + IMP + NAD+ → H+ + NADH + Xanthosine 5-phosphate  (cytosol)
   Genes: g.208127.CDS.3861 or g.208127.CDS.2430

12. GMP Synthase, EC 6.3.5.2
   ATP + L-glutamine + H2O + Xanthosine 5-phosphate → AMP + L-glutamate(1-) + GMP + 2 H+ + Diphosphate  (cytosol)
   Genes: g.208127.CDS.2359 or g.208127.CDS.3737 or g.208127.CDS.3114

13. Guanylate Kinase (GMP:ATP), EC 2.7.4.8
   ATP + GMP ⇌ ADP + GDP  (cytosol)
   Genes: (g.208127.CDS.2366 or g.208127.CDS.4417) or (g.208127.CDS.2366 or g.208127.CDS.4417)

14. guanylate kinase (GMPdATP), EC 2.7.4.8
   dATP + GMP ⇌ dADP + GDP  (cytosol)
   Genes: g.208127.CDS.2366 or g.208127.CDS.4417

15. Nucleoside-Diphosphate Kinase (ATP:dADP), EC 2.7.4.6
   ATP + dADP ⇌ ADP + dATP  (cytosol)
   Genes: g.208127.CDS.2455

16. ATP:AMP Phosphotransferase Ec:2.7.4.11
   ATP + dAMP(2-) ⇌ ADP + dADP  (cytosol)
   Genes: g.208127.CDS.3299

17. 5-Nucleotidase (GMP), EC 3.1.3.5
   GMP + H2O → Guanosine + phosphate  (cytosol)
   Genes: g.208127.CDS.268

18. Guanosine Aminohydrolase, EC 3.5.4.15
   Guanosine + H2O + H+ ⇌ Ammonium + xanthosine  (cytosol)
   Genes: g.208127.CDS.618

19. Purine-Nucleoside Phosphorylase (Xanthosine), EC 2.4.2.-, 2.4.2.1
   phosphate + xanthosine ⇌ alpha-D-Ribose 1-phosphate + Xanthine  (cytosol)
   Genes: g.208127.CDS.3147 or g.208127.CDS.3860

20. Purine-Nucleoside Phosphorylase (Adenosine), EC 2.4.2.1
   Adenosine + phosphate ⇌ Adenine + alpha-D-Ribose 1-phosphate  (cytosol)
   Genes: g.208127.CDS.3147

21. 5-Nucleotidase (XMP), EC 3.1.3.5
   H2O + Xanthosine 5-phosphate → phosphate + xanthosine  (cytosol)
   Genes: g.208127.CDS.268

22. AMP nucleosidase, EC 3.2.2.4
   AMP + H2O → Adenine + alpha-D-Ribose 5-phosphate  (cytosol)
   Genes: g.208127.CDS.2356

23. Ap4A hydrolase, EC 3.6.1.41
   P(1),P(4)-bis(5-adenosyl) tetraphosphate(4-) + H2O → 2 ADP + 2 H+  (cytosol)
   Genes: g.208127.CDS.958 or g.208127.CDS.767

24. 3, 5-Bisphosphate Nucleotidase, EC 3.1.3.7, 3.1.3.97
   H2O + adenosine 3,5-bismonophosphate(4-) → AMP + phosphate  (cytosol)
   Genes: unknown gene

25. Cytidylate Kinase (CMP), EC 2.7.4.14, 2.7.4.25
   ATP + CMP ⇌ ADP + CDP  (cytosol)
   Genes: g.208127.CDS.1682

26. Nucleoside-Diphosphate Kinase (ATP:CDP), EC 2.7.4.6
   ATP + CDP ⇌ ADP + CTP  (cytosol)
   Genes: g.208127.CDS.2455

27. dCTP deaminase, EC 3.5.4.13
   CTP + H2O + H+ → Ammonium + UTP  (cytosol)
   Genes: g.208127.CDS.5582

28. CTP Synthase (NH3), EC 6.3.4.2
   ATP + Ammonium + UTP → ADP + CTP + 2 H+ + phosphate  (cytosol)
   Genes: g.208127.CDS.1807 or g.208127.CDS.1408

29. ribonucleoside-triphosphate reductase (CTP), EC 1.17.4.2
   CTP + Reduced thioredoxin → dCTP + H2O + Oxidized thioredoxin  (cytosol)
   Genes: g.208127.CDS.3160

30. dCTP deaminase, EC 3.5.4.13
   dCTP + H2O + H+ → dUTP + Ammonium  (cytosol)
   Genes: g.208127.CDS.5582

31. Nucleoside-Diphosphate Kinase (ATP:dUDP), EC 2.7.4.6
   ATP + dUDP ⇌ ADP + dUTP  (cytosol)
   Genes: g.208127.CDS.2455

32. Nucleoside-Diphosphate Kinase (ATP:dCDP), EC 2.7.4.6
   ATP + dCDP ⇌ ADP + dCTP  (cytosol)
   Genes: g.208127.CDS.2455

33. Nucleoside-Diphosphate Kinase (ATP:UDP), EC 2.7.4.6
   ATP + UDP ⇌ ADP + UTP  (cytosol)
   Genes: g.208127.CDS.2455

34. ribonucleoside-triphosphate reductase (UTP), EC 1.17.4.2
   Reduced thioredoxin + UTP → dUTP + H2O + Oxidized thioredoxin  (cytosol)
   Genes: g.208127.CDS.3160

35. Ribonucleoside-Diphosphate Reductase (CDP), EC 1.17.4.1
   CDP + Reduced thioredoxin → dCDP + H2O + Oxidized thioredoxin  (cytosol)
   Genes: g.208127.CDS.32 or g.208127.CDS.214

36. Cytidylate Kinase (dCMP), EC 2.7.4.13, 2.7.4.14, 2.7.4.25
   ATP + dCMP ⇌ ADP + dCDP  (cytosol)
   Genes: g.208127.CDS.1682

37. Deoxyuridine Phosphorylase, EC 2.4.2.1, 2.4.2.2, 2.4.2.3
   Deoxyuridine + phosphate ⇌ 2-Deoxy-D-ribose 1-phosphate + uracil  (cytosol)
   Genes: g.208127.CDS.3147

38. Nucleoside-Diphosphate Kinase (ATP:GDP), EC 2.7.4.6
   ATP + GDP ⇌ ADP + GTP  (cytosol)
   Genes: g.208127.CDS.2455

39. 5-Nucleotidase (dAMP), EC 3.1.3.5, 3.1.3.89
   dAMP(2-) + H2O → 2-deoxyadenosine + phosphate  (cytosol)
   Genes: g.208127.CDS.268

40. Deoxyadenosine Deaminase, EC 3.5.4.4
   2-deoxyadenosine + H2O + H+ → Deoxyinosine + Ammonium  (cytosol)
   Genes: g.208127.CDS.4558

41. 5-Nucleotidase (AMP), EC 3.1.3.5
   AMP + H2O → Adenosine + phosphate  (cytosol)
   Genes: g.208127.CDS.268

42. Adenosine Kinase, EC 2.7.1.20, 2.7.1.74
   Adenosine + ATP → ADP + AMP + H+  (cytosol)
   Genes: g.208127.CDS.209

43. 3, 5-Cyclic-Nucleotide Phosphodiesterase, EC 3.1.4.17, 3.1.4.35
   3,5-cyclic GMP(1-) + H2O → GMP + H+  (cytosol)
   Genes: g.208127.CDS.398 or g.208127.CDS.768

44. guanosine-3,5-bis(diphosphate) 3-diphosphatase, EC 3.1.7.2
   H2O + Guanosine 3,5-bis(diphosphate) → GDP + Diphosphate  (cytosol)
   Genes: g.208127.CDS.2380

45. Ribonucleoside-Diphosphate Reductase (ADP), EC 1.17.4.1
   ADP + Reduced thioredoxin → dADP + H2O + Oxidized thioredoxin  (cytosol)
   Genes: g.208127.CDS.32 or g.208127.CDS.214

46. Ribonucleoside-Diphosphate Reductase (GDP), EC 1.17.4.1
   GDP + Reduced thioredoxin → dGDP + H2O + Oxidized thioredoxin  (cytosol)
   Genes: g.208127.CDS.32 or g.208127.CDS.214

47. Deoxyguanylate Kinase (dGMP:ATP), EC 2.7.4.12, 2.7.4.13, 2.7.4.8
   ATP + dGMP ⇌ ADP + dGDP  (cytosol)
   Genes: (g.208127.CDS.2366 or g.208127.CDS.4417) or (g.208127.CDS.4417 or g.208127.CDS.2366)

48. Nucleoside-Diphosphate Kinase (ATP:dGDP), EC 2.7.4.6
   ATP + dGDP ⇌ ADP + dGTP  (cytosol)
   Genes: g.208127.CDS.2455

49. Nucleoside triphosphate tripolyhydrolase, EC 3.1.5.1
   dGTP + H2O → Deoxyguanosine + triphosphate(5-)  (cytosol)
   Genes: g.208127.CDS.6022

50. ATP:Deoxyguanosine 5-Phosphotransferase
   ATP + Deoxyguanosine → ADP + dGMP + H+  (cytosol)

51. 5-Nucleotidase (dGMP), EC 3.1.3.5, 3.1.3.89
   dGMP + H2O → Deoxyguanosine + phosphate  (cytosol)
   Genes: g.208127.CDS.268

52. adenylate kinase (Inorganic triphosphate), EC 2.7.4.3
   AMP + triphosphate(5-) ⇌ ADP + Diphosphate  (cytosol)
   Genes: g.208127.CDS.3299

53. Ribonucleoside-Diphosphate Reductase (UDP), EC 1.17.4.1
   Reduced thioredoxin + UDP → dUDP + H2O + Oxidized thioredoxin  (cytosol)
   Genes: g.208127.CDS.32 or g.208127.CDS.214

54. ATP:dUMP Phosphotransferase
   ATP + dUMP ⇌ ADP + dUDP  (cytosol)
   Genes: g.208127.CDS.2379 or (g.208127.CDS.4417 or g.208127.CDS.2366)

55. ribonucleoside-triphosphate reductase (ATP), EC 1.17.4.2
   ATP + Reduced thioredoxin → dATP + H2O + Oxidized thioredoxin  (cytosol)
   Genes: g.208127.CDS.3160

56. ribonucleoside-triphosphate reductase (GTP), EC 1.17.4.2
   GTP + Reduced thioredoxin → dGTP + H2O + Oxidized thioredoxin  (cytosol)
   Genes: g.208127.CDS.3160

57. Sulfate Adenylyltransferase, EC 2.7.7.4
   ATP + H+ + sulfate → 5-adenylyl sulfate(2-) + Diphosphate  (cytosol)
   Genes: (g.208127.CDS.5992 or g.208127.CDS.1446) or (g.208127.CDS.1563 or g.208127.CDS.5434)

58. Adenylyl-Sulfate Kinase, EC 2.7.1.25
   5-adenylyl sulfate(2-) + ATP → ADP + H+ + Phosphoadenosine phosphosulfate  (cytosol)
   Genes: g.208127.CDS.5434

59. Thymidine Kinase (ATP:Thymidine), EC 2.7.1.145, 2.7.1.21
   ATP + Thymidine → ADP + dTMP + H+  (cytosol)

60. DTMP Kinase, EC 2.7.4.12, 2.7.4.13, 2.7.4.9
   ATP + dTMP → ADP + dTDP  (cytosol)
   Genes: g.208127.CDS.2100

61. Nucleoside-Diphosphate Kinase (ATP:dTDP), EC 2.7.4.6
   ATP + dTDP ⇌ ADP + dTTP  (cytosol)
   Genes: g.208127.CDS.2455

62. Thymidylate Synthase, EC 2.1.1.45
   dUMP + 5,10-Methylenetetrahydrofolate → 7,8-Dihydrofolate + dTMP  (cytosol)
   Genes: g.208127.CDS.5227

63. UMP Kinase, EC 2.7.4.14, 2.7.4.22, 2.7.4.4
   ATP + UMP ⇌ ADP + UDP  (cytosol)
   Genes: g.208127.CDS.2379 or g.208127.CDS.3299 or (g.208127.CDS.4417 or g.208127.CDS.2366)

64. ITPcytidine 5-phosphotransferase
   Cytidine + ITP(3-) → CMP + H+ + IDP(3-)  (cytosol)
   Genes: g.208127.CDS.1682

65. Nucleoside-Diphosphate Kinase (ATP:IDP), EC 2.7.4.6
   ATP + IDP(3-) ⇌ ADP + ITP(3-)  (cytosol)
   Genes: g.208127.CDS.2455

Subsystem: Nucleotide interconversion